One subsystem of Chlamydomonas_reinhardtii_CC4414_GSMM (pramotec/GSMN_chlamy), a genome-scale metabolic model of Chlamydomonas reinhardtii: 3 reactions and 4 genes.

1. Deoxyribokinase, EC 2.7.1.15
   atp + drib -> 2dr5p + adp + h  (cytosol)
   Genes: g12675.t1

2. UTP:1-phospho-alpha-D-glucuronate uridylyltransferase
   D-Glucuronate 1-phosphate + UTP -> Diphosphate + UDP-D-glucuronate  (cytosol)
   Genes: g13282.t1 or g7156.t1
   Note: Included by getModelFromHomology

3. ATP:D-xylulose 5-phosphotransferase
   ATP + D-Xylulose -> ADP + H+ + D-Xylulose 5-phosphate  (cytosol)
   Genes: g1487.t1
   Note: Included by getModelFromHomology

Subsystem: Pentose and glucuronate interconversions